BU (cumbof/muODE): reductive TCA cycle I
Organism: an organism or community that the file does not name
28 reactions and 7 genes.

1. (S)-malate:NAD+ oxidoreductase, EC 1.1.1.37
   NAD + L-Malate ⇌ H+ + NADH + Oxaloacetate  (cytosol)
   Genes: CP102263_1_258

2. (S)-malate hydro-lyase (fumarate-forming), EC 4.2.1.2
   L-Malate ⇌ H2O + Fumarate  (cytosol)
   Genes: CP102263_1_1437

3. fumarate reductase, EC 1.3.5.1
   Fumarate + Menaquinol 8 → Succinate + Menaquinone 8  (cytosol)
   Genes: CP102263_1_833 or CP102263_1_940

4. Succinate:CoA ligase (ADP-forming), EC 6.2.1.5
   ATP + CoA + Succinate ⇌ ADP + Phosphate + Succinyl-CoA  (cytosol)

5. 2-oxoglutarate synthase, EC 1.2.7.3
   CO2 + H+ + Succinyl-CoA + 2 Reducedferredoxin ⇌ 2-Oxoglutarate + CoA + 2 Oxidizedferredoxin  (cytosol)
   Genes: CP102263_1_741

6. pyruvate ferredoxin oxidoreductase, EC 1.2.7.1
   CO2 + H+ + Acetyl-CoA + 2 Reducedferredoxin ⇌ Pyruvate + CoA + 2 Oxidizedferredoxin  (cytosol)

7. fumarate reductase complex (i.e. FRD, involved in anaerobic respiration, repressed in aerobic respiration), EC 1.3.5.1
   Succinate + Ubiquinone-8 → Fumarate + Ubiquinol-8  (cytosol)
   Genes: CP102263_1_833 or CP102263_1_940

8. fumarate reductase, EC 1.3.5.1
   Fumarate + 2-Demethylmenaquinol 8 → Succinate + 2-Demethylmenaquinone 8  (cytosol)
   Genes: CP102263_1_833 or CP102263_1_940

9. Succinic dehydrogenase, EC 1.3.5.1
   Succinate + Ubiquinone-6 → Fumarate + Ubiquinol-6  (cytosol)
   Genes: CP102263_1_833 or CP102263_1_940

10. fumarate reductase, EC 1.3.5.1
   Fumarate + Menaquinol6 → Succinate + Menaquinone6  (cytosol)
   Genes: CP102263_1_833 or CP102263_1_940

11. succinate dehydrogenase (menaquinol 7:0 proton), EC 1.3.5.1
   Fumarate [cytosol] + mql7 [extracellular space] ⇌ Succinate [cytosol] + Menaquinone 7 [extracellular space]
   Genes: CP102263_1_833 or CP102263_1_940

12. succinate dehydrogenase (methylmenaquinol 7: 0proton), EC 1.3.5.1
   Fumarate [cytosol] + methymenaquinol 7 [extracellular space] → Succinate [cytosol] + methylmenaquinone 7 [extracellular space]
   Genes: CP102263_1_833 or CP102263_1_940

13. citrate hydroxymutase, EC 4.2.1.3
   Citrate ⇌ Isocitrate  (cytosol)
   Genes: CP102263_1_3742

14. Isocitrate:NADP+ oxidoreductase (decarboxylating), EC 1.1.1.42
   NADP + Isocitrate → CO2 + NADPH + 2-Oxoglutarate  (cytosol)
   Genes: CP102263_1_3741

15. Isocitrate:NADP+ oxidoreductase (decarboxylating), EC 1.1.1.42
   NADP + Isocitrate ⇌ H+ + NADPH + Oxalosuccinate  (cytosol)
   Genes: CP102263_1_3741

16. oxalosuccinate carboxy-lyase (2-oxoglutarate-forming), EC 1.1.1.42
   H+ + Oxalosuccinate → CO2 + 2-Oxoglutarate  (cytosol)
   Genes: CP102263_1_3741

17. Isocitrate:NADP+ oxidoreductase, EC 1.1.1.42
   NADP + D-threo-Isocitric acid ⇌ H+ + NADPH + Oxalosuccinate  (cytosol)
   Genes: CP102263_1_3741

18. Isocitrate:NADP+ oxidoreductase, EC 1.1.1.42
   NADP + D-erythro-Isocitric acid ⇌ H+ + NADPH + Oxalosuccinate  (cytosol)
   Genes: CP102263_1_3741

19. isocitrate hydro-lyase (cis-aconitate-forming), EC 4.2.1.3
   Isocitrate ⇌ H2O + cis-Aconitate  (cytosol)
   Genes: CP102263_1_3742

20. citrate hydro-lyase (cis-aconitate-forming), EC 4.2.1.3
   Citrate ⇌ H2O + cis-Aconitate  (cytosol)
   Genes: CP102263_1_3742

21. isocitrate hydro-lyase (cis-aconitate-forming), EC 4.2.1.3
   D-threo-Isocitric acid ⇌ H2O + cis-Aconitate  (cytosol)
   Genes: CP102263_1_3742

22. isocitrate hydro-lyase (cis-aconitate-forming), EC 4.2.1.3
   D-erythro-Isocitric acid ⇌ H2O + cis-Aconitate  (cytosol)
   Genes: CP102263_1_3742

23. Itaconate:CoA ligase (ADP-forming), EC 6.2.1.5
   H+ + ATP + CoA + Itaconate ⇌ ADP + Phosphate + Itaconyl-CoA  (cytosol)

24. 3-(3,5-Diiodo-4-hydroxyphenyl)lactate:NAD+ oxidoreductase, EC 1.1.1.37
   NAD + 3-(3,5-Diiodo-4-hydroxyphenyl)lactate ⇌ H+ + NADH + 3,5-Diiodo-4-hydroxyphenylpyruvate  (cytosol)
   Genes: CP102263_1_258

25. citrate hydroxymutase, EC 4.2.1.3
   Citrate ⇌ D-threo-Isocitric acid  (cytosol)
   Genes: CP102263_1_3742

26. Isocitrate:NADP+ oxidoreductase (decarboxylating), EC 1.1.1.42
   NADP + D-threo-Isocitric acid → CO2 + NADPH + 2-Oxoglutarate  (cytosol)
   Genes: CP102263_1_3741

27. citrate hydroxymutase, EC 4.2.1.3
   Citrate ⇌ D-erythro-Isocitric acid  (cytosol)
   Genes: CP102263_1_3742

28. Isocitrate:NADP+ oxidoreductase (decarboxylating), EC 1.1.1.42
   NADP + D-erythro-Isocitric acid → CO2 + NADPH + 2-Oxoglutarate  (cytosol)
   Genes: CP102263_1_3741